Pentose phosphate pathway - Xanthomonas campestris pv. raphani
KEGG pathway xcp00030
Organism: Xanthomonas campestris pv. raphani (Prokaryotes > Bacteria > other Gammaproteobacteria > Xanthomonas)
Genes are placed on KEGG's reference pathway by orthology. The organism may not use every step.
Class: Metabolism > Carbohydrate metabolism

Pentose phosphate pathway (Pentose phosphate cycle) (module M00004, complete in this genome):
Step 1: beta-D-Glucose 6-phosphate => D-Glucono-1,5-lactone 6-phosphate. beta-D-Glucose 6-phosphate + NADP+ <=> D-Glucono-1,5-lactone 6-phosphate + NADPH + H+ (R02736, EC 1.1.1.363, 1.1.1.49). Catalysed by glucose-6-phosphate 1-dehydrogenase: zwf (XCR_0271), zwf (XCR_2403). Alternatively: beta-D-Glucose 6-phosphate + NAD+ <=> D-Glucono-1,5-lactone 6-phosphate + NADH + H+ (R10907, EC 1.1.1.363). Catalysed by glucose-6-phosphate 1-dehydrogenase: zwf.
Step 2: D-Glucono-1,5-lactone 6-phosphate => 6-Phospho-D-gluconate. D-Glucono-1,5-lactone 6-phosphate + H2O <=> 6-Phospho-D-gluconate (R02035, EC 3.1.1.31). Catalysed by 6-phosphogluconolactonase: pgl (XCR_2405).
Step 3: 6-Phospho-D-gluconate => D-Ribulose 5-phosphate. 6-Phospho-D-gluconate + NADP+ <=> D-Ribulose 5-phosphate + CO2 + NADPH + H+ (R01528, EC 1.1.1.44). Catalysed by 6-phosphogluconate dehydrogenase: gnd (XCR_3779). Alternatively: 6-Phospho-D-gluconate + NAD+ <=> D-Ribulose 5-phosphate + CO2 + NADH + H+ (R10221, EC 1.1.1.343). Catalysed by 6-phosphogluconate dehydrogenase: gnd.
Step 4: D-Ribulose 5-phosphate <=> D-Xylulose 5-phosphate (R01529, EC 5.1.3.1). Catalysed by ribulose-phosphate 3-epimerase: rpe (XCR_4051).
Step 5: From the product of step 3: D-Ribulose 5-phosphate <=> D-Ribose 5-phosphate. D-Ribose 5-phosphate <=> D-Ribulose 5-phosphate (R01056, EC 5.3.1.6). Catalysed by ribose 5-phosphate isomerase A: rpiA (XCR_3606); ribose 5-phosphate isomerase B: XCR_4386.
Step 6: D-Ribose 5-phosphate + D-Xylulose 5-phosphate <=> Sedoheptulose 7-phosphate + D-Glyceraldehyde 3-phosphate. Sedoheptulose 7-phosphate + D-Glyceraldehyde 3-phosphate <=> D-Ribose 5-phosphate + D-Xylulose 5-phosphate (R01641, EC 2.2.1.1). Catalysed by transketolase: tkt (XCR_3558).
Step 7: Sedoheptulose 7-phosphate + D-Glyceraldehyde 3-phosphate <=> D-Erythrose 4-phosphate + D-Fructose 6-phosphate (R08575, EC 2.2.1.2). Catalysed by transaldolase: XCR_1015.
Step 8: D-Erythrose 4-phosphate + D-Xylulose 5-phosphate <=> D-Fructose 6-phosphate + D-Glyceraldehyde 3-phosphate. D-Fructose 6-phosphate + D-Glyceraldehyde 3-phosphate <=> D-Erythrose 4-phosphate + D-Xylulose 5-phosphate (R01067, EC 2.2.1.1). Catalysed by transketolase: tkt.
Step 9: D-Fructose 6-phosphate <=> alpha-D-Glucose 6-phosphate. alpha-D-Glucose 6-phosphate <=> D-Fructose 6-phosphate (R13199, EC 5.3.1.9). Catalysed by glucose-6-phosphate isomerase: pgi (XCR_2013).
Step 10: alpha-D-Glucose 6-phosphate <=> beta-D-Glucose 6-phosphate (R02739, EC 5.3.1.9). Catalysed by glucose-6-phosphate isomerase: pgi.

Entner-Doudoroff pathway, glucose-6P => glyceraldehyde-3P + pyruvate (module M00008, complete in this genome):
Step 1: beta-D-Glucose 6-phosphate => D-Glucono-1,5-lactone 6-phosphate. Reaction R02736 (zwf), as in step 1 of module M00004.
Step 2: D-Glucono-1,5-lactone 6-phosphate => 6-Phospho-D-gluconate. Reaction R02035 (pgl), as in step 2 of module M00004.
Step 3: 6-Phospho-D-gluconate => 2-Dehydro-3-deoxy-6-phospho-D-gluconate. 6-Phospho-D-gluconate <=> 2-Dehydro-3-deoxy-6-phospho-D-gluconate + H2O (R02036, EC 4.2.1.12). Catalysed by phosphogluconate dehydratase: edd (XCR_2407).
Step 4: 2-Dehydro-3-deoxy-6-phospho-D-gluconate <=> D-Glyceraldehyde 3-phosphate + Pyruvate (R05605, EC 4.1.2.14). Catalysed by 2-dehydro-3-deoxyphosphogluconate aldolase / (4S)-4-hydroxy-2-oxoglutarate aldolase: XCR_2408.

Further reactions:
D-Fructose 6-phosphate => D-Fructose 1,6-bisphosphate. ATP + D-Fructose 6-phosphate <=> ADP + D-Fructose 1,6-bisphosphate (R00756, EC 2.7.1.11). Catalysed by ATP-dependent phosphofructokinase / diphosphate-dependent phosphofructokinase: XCR_3636.
D-Fructose 1,6-bisphosphate <=> D-Glyceraldehyde 3-phosphate. D-Fructose 1,6-bisphosphate <=> Glycerone phosphate + D-Glyceraldehyde 3-phosphate (R01068, EC 4.1.2.13). Catalysed by fructose-bisphosphate aldolase, class I: XCR_3526.
D-Ribose 5-phosphate <=> 5-Phospho-alpha-D-ribose 1-diphosphate. ATP + D-Ribose 5-phosphate <=> AMP + 5-Phospho-alpha-D-ribose 1-diphosphate (R01049, EC 2.7.6.1). Catalysed by ribose-phosphate pyrophosphokinase: prsA (XCR_1064).
2-Dehydro-3-deoxy-D-gluconate => 2-Dehydro-3-deoxy-6-phospho-D-gluconate. ATP + 2-Dehydro-3-deoxy-D-gluconate <=> ADP + 2-Dehydro-3-deoxy-6-phospho-D-gluconate (R01541, EC 2.7.1.45). Catalysed by 2-dehydro-3-deoxygluconokinase: XCR_0138.
D-Fructose 6-phosphate <=> D-Fructose 1,6-bisphosphate. Diphosphate + D-Fructose 6-phosphate <=> Orthophosphate + D-Fructose 1,6-bisphosphate (R00764, EC 2.7.1.90). Catalysed by ATP-dependent phosphofructokinase / diphosphate-dependent phosphofructokinase: XCR_3636.
D-Fructose 1,6-bisphosphate => D-Fructose 6-phosphate. D-Fructose 1,6-bisphosphate + H2O <=> D-Fructose 6-phosphate + Orthophosphate (R00762, EC 3.1.3.11). Catalysed by fructose-1,6-bisphosphatase I: fbp (XCR_0110).
alpha-D-Glucose 6-phosphate <=> beta-D-Fructose 6-phosphate (R02740, EC 5.3.1.9). Catalysed by glucose-6-phosphate isomerase: pgi.
D-Gluconic acid => 6-Phospho-D-gluconate. ATP + D-Gluconic acid <=> ADP + 6-Phospho-D-gluconate (R01737, EC 2.7.1.12). Catalysed by gluconokinase: aroK (XCR_0169).
D-Gluconic acid <=> 2-Keto-D-gluconic acid. D-Gluconic acid + NADP+ <=> 2-Keto-D-gluconic acid + NADPH + H+ (R01739, EC 1.1.1.215). Catalysed by glyoxylate/hydroxypyruvate/2-ketogluconate reductase: XCR_2884.
D-Glucono-1,5-lactone => D-Gluconic acid. D-Glucono-1,5-lactone + H2O <=> D-Gluconic acid (R01519, EC 3.1.1.17). Catalysed by gluconolactonase: XCR_4434, XCR_3966, XCR_0994.
D-Ribose <=> D-Ribose 5-phosphate. ATP + D-Ribose <=> ADP + D-Ribose 5-phosphate (R01051, EC 2.7.1.15). Catalysed by ribokinase: XCR_0942.
alpha-D-Ribose 1-phosphate <=> D-Ribose 5-phosphate (R01057, EC 5.4.2.2). Catalysed by phosphomannomutase / phosphoglucomutase: XCR_0432, XCR_0775.
Deoxyribose <=> 2-Deoxy-D-ribose 5-phosphate. 2-Deoxy-D-ribose 5-phosphate + ADP <=> Deoxyribose + ATP (R02750, EC 2.7.1.15). Catalysed by ribokinase: XCR_0942.
D-Glucose => D-Glucono-1,5-lactone. D-Glucose + Ubiquinone <=> D-Glucono-1,5-lactone + Ubiquinol (R06620, EC 1.1.5.2). Catalysed by quinoprotein glucose dehydrogenase: XCR_3424, XCR_1854.

Modules complete in this genome:
Glucuronate degradation, glucuronate => pyruvate + glyceraldehyde-3P (M00061)
Pentose phosphate pathway (Pentose phosphate cycle) (M00004)
PRPP biosynthesis, ribose-5P => PRPP (M00005)
Pentose phosphate pathway, oxidative phase, glucose-6P => ribulose-5P (M00006)
Pentose phosphate pathway, non-oxidative phase, fructose-6P => ribose-5P (M00007)
Entner-Doudoroff pathway, glucose-6P => glyceraldehyde-3P + pyruvate (M00008)
